1496.897.PATRIC.KEGGprot.bhi (csbl/cdifficile_diet_interactions): Lipopolysaccharide biosynthesis
Organism: an organism or community that the file does not name
4 reactions and 4 genes.
The model file names no subsystems; reactions are grouped by the subsystem or pathway that their identifiers have in BiGG, VMH, KEGG or MetaCyc, so a group may be only a fragment of its pathway.
The model names genes by KEGG entries, such as btrh:F543_17070. These are probably homologs, not this organism's own genes.

1. Endotoxin Synthesis (myristoyl transferase) (rxn06848_c), EC 2.3.1.-
   kdo2-lipid a + ACP <=> Lauroyl-KDO2-lipid IV(A) + Myristoyl-ACP  (cytosol)
   Genes: btrh:F543_17070

2. Udp-2,3-Bis(3-Hydroxytetradecanoyl)Glucosamine:2,3-Bis-(3-Hydroxytetradecanoyl)-Alpha-D-Glucosaminyl-1-Phosphate 2,3-Bis(3-Hydroxytetradecanoyl)-Glucosaminyltransferase (rxn03159_c), EC 2.4.1.182
   UDP-2,3-bis(3-hydroxytetradecanoyl)glucosamine + Lipid X <=> Lipid A disaccharide + UDP  (cytosol)
   Genes: bacc:BRDCF_p905

3. 3-Deoxy-Manno-Octulosonate-8-Phosphatase (rxn32076_c), EC 3.1.3.45
   3-Deoxy-D-manno-octulosonate8-phosphate + H2O => KDO + Phosphate  (cytosol)
   Genes: era:ERE_05920

4. CTP:3-deoxy-D-manno-octulosonate cytidylyltransferase (rxn02405_c), EC 2.7.7.38
   CTP + KDO => CMP-KDO + PPi + H+  (cytosol)
   Genes: cmed:FE773_05215

Genes: btrh:F543_17070, bacc:BRDCF_p905, era:ERE_05920, cmed:FE773_05215